# DNA replication - Bacillus velezensis TrigoCor1448
KEGG pathway bamt03030
Organism: Bacillus velezensis TrigoCor1448 (Prokaryotes > Bacteria > Bacilli > Bacillus)
Derived from the reference map by orthology, which does not show that the pathway is active here.
Class: Genetic Information Processing > Replication and repair

[Genes]
  dnaE (AJ82_14905): DNA polymerase III DnaE [K02337; EC 2.7.7.7]
  polC (AJ82_09350): DNA polymerase III PolC [K03763; EC 2.7.7.7]
  AJ82_00145: DNA polymerase III subunit gamma/tau [K02343; EC 2.7.7.7]
  AJ82_00230: DNA polymerase III subunit delta' [K02341; EC 2.7.7.7]
  AJ82_00010: DNA polymerase III subunit beta [K02338; EC 2.7.7.7]
  AJ82_13295: DNA primase [K02316; EC 2.7.7.101]
  AJ82_18920: single-stranded DNA-binding protein [K03111]
  AJ82_21410: single-stranded DNA-binding protein [K03111]
  AJ82_11415: hypothetical protein [K03469; EC 3.1.26.4]
  rnhA (AJ82_11425): ribonuclease H [K03469; EC 3.1.26.4]
  AJ82_09080: ribonuclease H [K03470; EC 3.1.26.4]
  AJ82_14510: ribonuclease HIII [K03471; EC 3.1.26.4]
  AJ82_14770: DNA polymerase I [K02335; EC 2.7.7.7]
  ligA (AJ82_03920): NAD-dependent DNA ligase LigA [K01972; EC 6.5.1.2]
